Leptolyngbya_sp.O-77 (paromita98/RECONSTRUCTION-OF-GENOME-SCALE-METABOLIC-MODEL): oleate biosynthesis I (plants)
Organism: an organism or community that the file does not name
39 reactions and 3 genes.

1. Butanoate:CoA ligase (AMP-forming) (rxn00873_c0), EC 6.2.1.2, 6.2.1.3
   ATP + CoA + Butyrate -> PPi + H+ + AMP + Butyryl-CoA  (cytosol)
   Genes: NZ_AP017367_1_2399742_2401505

2. Palmitate:CoA ligase (AMP-forming) (rxn00947_c0), EC 6.2.1.2, 6.2.1.3
   ATP + CoA + Palmitate -> PPi + H+ + AMP + Palmitoyl-CoA  (cytosol)
   Genes: NZ_AP017367_1_2399742_2401505

3. FACOAL140(ISO) (rxn05247_c0), EC 6.2.1.2, 6.2.1.3
   ATP + CoA + fa1 -> PPi + AMP + fa1coa  (cytosol)
   Genes: NZ_AP017367_1_2399742_2401505

4. FACOAL150(anteiso) (rxn05248_c0), EC 6.2.1.2, 6.2.1.3
   ATP + CoA + fa4 -> PPi + AMP + fa4coa  (cytosol)
   Genes: NZ_AP017367_1_2399742_2401505

5. FACOAL150(ISO) (rxn05249_c0), EC 6.2.1.2, 6.2.1.3
   ATP + CoA + fa3 -> PPi + AMP + fa3coa  (cytosol)
   Genes: NZ_AP017367_1_2399742_2401505

6. FACOAL160(ISO) (rxn05250_c0), EC 6.2.1.2, 6.2.1.3
   ATP + CoA + fa6 -> PPi + AMP + fa6coa  (cytosol)
   Genes: NZ_AP017367_1_2399742_2401505

7. FACOAL170(anteiso) (rxn05251_c0), EC 6.2.1.2, 6.2.1.3
   ATP + CoA + fa12 -> PPi + AMP + fa12coa  (cytosol)
   Genes: NZ_AP017367_1_2399742_2401505

8. FACOAL170(ISO) (rxn05252_c0), EC 6.2.1.2, 6.2.1.3
   ATP + CoA + fa11 -> PPi + AMP + fa11coa  (cytosol)
   Genes: NZ_AP017367_1_2399742_2401505

9. Dodecanoyl-[acyl-carrier-protein] hydrolase (rxn06556_c0), EC 3.1.2.21
   H2O + Dodecanoyl-ACP -> H+ + ACP + ddca  (cytosol)
   Genes: NZ_AP017367_1_1132494_1134830 or NZ_AP017367_1_3479093_3476793

10. acyl-coenzyme A ligase (rxn09452_c0), EC 6.2.1.2, 6.2.1.3
   ATP + CoA + ddca -> PPi + H+ + AMP + Lauroyl-CoA  (cytosol)
   Genes: NZ_AP017367_1_2399742_2401505

11. fatty-acyl-ACP hydrolase (rxn08433_c0), EC 3.1.2.14
   H2O + Decanoyl-ACP -> H+ + ACP + Decanoate  (cytosol)

12. fatty-acid--CoA ligase (decanoate), peroxisomal (rxn09453_c0), EC 6.2.1.2, 6.2.1.3
   ATP + CoA + Decanoate -> PPi + H+ + AMP + Decanoyl-CoA  (cytosol)
   Genes: NZ_AP017367_1_2399742_2401505

13. fatty-acyl-ACP hydrolase (rxn08434_c0), EC 3.1.2.14
   H2O + Myristoyl-ACP -> H+ + ACP + Myristic acid  (cytosol)

14. acyl-coenzyme A ligase (rxn05736_c0), EC 6.2.1.2, 6.2.1.3
   ATP + CoA + Myristic acid -> PPi + H+ + AMP + Myristoyl-CoA  (cytosol)
   Genes: NZ_AP017367_1_2399742_2401505

15. fatty-acyl-ACP hydrolase (rxn08438_c0), EC 3.1.2.14
   H2O + Octanoyl-ACP -> H+ + ACP + octanoate  (cytosol)

16. octanoyl-CoA ligase (rxn09444_c0), EC 6.2.1.2, 6.2.1.3
   ATP + CoA + octanoate -> PPi + H+ + AMP + Octanoyl-CoA  (cytosol)
   Genes: NZ_AP017367_1_2399742_2401505

17. fatty-acid-CoA ligase (decanoate transport via vectoral Co-A coupling) (rxn08448_c0), EC 6.2.1.2, 6.2.1.3
   ATP [cytosol] + CoA [cytosol] + H+ [extracellular space] + Decanoate [extracellular space] -> PPi [cytosol] + 2 H+ [cytosol] + AMP [cytosol] + Decanoyl-CoA [cytosol]
   Genes: NZ_AP017367_1_2399742_2401505

18. fatty-acid-CoA ligase (dodecanoate transport via vectoral Co-A coupling) (rxn08449_c0), EC 6.2.1.2, 6.2.1.3
   ATP [cytosol] + CoA [cytosol] + H+ [extracellular space] + ddca [extracellular space] -> PPi [cytosol] + 2 H+ [cytosol] + AMP [cytosol] + Lauroyl-CoA [cytosol]
   Genes: NZ_AP017367_1_2399742_2401505

19. fatty-acid-CoA ligase (tetradecanoate transport via vectoral Co-A coupling) (rxn08450_c0), EC 6.2.1.2, 6.2.1.3
   ATP [cytosol] + CoA [cytosol] + H+ [extracellular space] + Myristic acid [extracellular space] -> PPi [cytosol] + 2 H+ [cytosol] + AMP [cytosol] + Myristoyl-CoA [cytosol]
   Genes: NZ_AP017367_1_2399742_2401505

20. fatty-acid-CoA ligase (tetradecenoate transport via vectoral Co-A coupling) (rxn08451_c0), EC 6.2.1.2, 6.2.1.3
   ATP [cytosol] + CoA [cytosol] + H+ [extracellular space] + tetradecenoate [extracellular space] -> PPi [cytosol] + H+ [cytosol] + AMP [cytosol] + Tetradecenoyl-CoA [cytosol]
   Genes: NZ_AP017367_1_2399742_2401505

21. fatty-acid-CoA ligase (hexadecanoate transport via vectoral Co-A coupling) (rxn08452_c0), EC 6.2.1.2, 6.2.1.3
   ATP [cytosol] + CoA [cytosol] + H+ [extracellular space] + Palmitate [extracellular space] -> PPi [cytosol] + 2 H+ [cytosol] + AMP [cytosol] + Palmitoyl-CoA [cytosol]
   Genes: NZ_AP017367_1_2399742_2401505

22. fatty-acid-CoA ligase (hexadecenoate transport via vectoral Co-A coupling) (rxn08453_c0), EC 6.2.1.2, 6.2.1.3
   ATP [cytosol] + CoA [cytosol] + H+ [extracellular space] + hexadecenoate [extracellular space] -> PPi [cytosol] + H+ [cytosol] + AMP [cytosol] + Hexadecenoyl-CoA [cytosol]
   Genes: NZ_AP017367_1_2399742_2401505

23. fatty-acid-CoA ligase (octadecanoate transport via vectoral Co-A coupling) (rxn08454_c0), EC 6.2.1.2, 6.2.1.3
   ATP [cytosol] + CoA [cytosol] + H+ [extracellular space] + ocdca [extracellular space] -> PPi [cytosol] + 2 H+ [cytosol] + AMP [cytosol] + strcoa [cytosol]
   Genes: NZ_AP017367_1_2399742_2401505

24. fatty-acid-CoA ligase (octadecenoate transport via vectoral Co-A coupling) (rxn08455_c0), EC 6.2.1.2, 6.2.1.3
   ATP [cytosol] + CoA [cytosol] + H+ [extracellular space] + octadecenoate [extracellular space] -> PPi [cytosol] + H+ [cytosol] + AMP [cytosol] + Octadecenoyl-CoA [cytosol]
   Genes: NZ_AP017367_1_2399742_2401505

25. fatty-acid-CoA ligase (hexanoate transport via vectoral Co-A coupling) (rxn08456_c0), EC 6.2.1.2, 6.2.1.3
   ATP [cytosol] + CoA [cytosol] + H+ [extracellular space] + Hexanoate [extracellular space] -> PPi [cytosol] + 2 H+ [cytosol] + AMP [cytosol] + Hexanoyl-CoA [cytosol]
   Genes: NZ_AP017367_1_2399742_2401505

26. fatty-acid-CoA ligase (octanoate transport via vectoral Co-A coupling) (rxn08457_c0), EC 6.2.1.2, 6.2.1.3
   ATP [cytosol] + CoA [cytosol] + H+ [extracellular space] + octanoate [extracellular space] -> PPi [cytosol] + 2 H+ [cytosol] + AMP [cytosol] + Octanoyl-CoA [cytosol]
   Genes: NZ_AP017367_1_2399742_2401505

27. fatty-acid--CoA ligase (octadecynoate) (rxn09447_c0), EC 6.2.1.2, 6.2.1.3
   ATP + CoA + octadecynoate -> PPi + AMP + Octadecynoyl-CoA  (cytosol)
   Genes: NZ_AP017367_1_2399742_2401505

28. fatty-acyl-ACP hydrolase (rxn09456_c0), EC 3.1.2.14
   H2O + Octadecanoyl-ACP -> H+ + ACP + ocdca  (cytosol)

29. acyl-coenzyme A ligase (rxn09449_c0), EC 6.2.1.2, 6.2.1.3
   ATP + CoA + ocdca -> PPi + H+ + AMP + strcoa  (cytosol)
   Genes: NZ_AP017367_1_2399742_2401505

30. fatty-acid--CoA ligase (Iso-C16:1) (rxn10019_c0), EC 6.2.1.2, 6.2.1.3
   ATP + CoA + Fatty acid (Iso-C16:1) <-> PPi + H+ + AMP + Iso-C16:1 CoA  (cytosol)
   Genes: NZ_AP017367_1_2399742_2401505

31. fatty-acid--CoA ligase (anteiso-C17:1) (rxn10020_c0), EC 6.2.1.2, 6.2.1.3
   ATP + CoA + Fatty acid (Anteiso-C17:1) <-> PPi + H+ + AMP + Anteiso-C17:1 CoA  (cytosol)
   Genes: NZ_AP017367_1_2399742_2401505

32. fatty-acid--CoA ligase (Iso-C17:1) (rxn10021_c0), EC 6.2.1.2, 6.2.1.3
   ATP + CoA + Fatty acid (Iso-C17:1) <-> PPi + H+ + AMP + Iso-C17:1 CoA  (cytosol)
   Genes: NZ_AP017367_1_2399742_2401505

33. fatty-acid--CoA ligase (Iso-C14:0) (rxn10404_c0), EC 6.2.1.2, 6.2.1.3
   ATP + CoA + fa1 -> PPi + AMP + Iso-C14:0 CoA  (cytosol)
   Genes: NZ_AP017367_1_2399742_2401505

34. fatty-acid--CoA ligase (anteiso-C15:0) (rxn10405_c0), EC 6.2.1.2, 6.2.1.3
   ATP + CoA + fa4 -> PPi + AMP + Anteiso-C15:0 CoA  (cytosol)
   Genes: NZ_AP017367_1_2399742_2401505

35. fatty-acid--CoA ligase (Iso-C15:0) (rxn10406_c0), EC 6.2.1.2, 6.2.1.3
   ATP + CoA + fa3 -> PPi + AMP + Iso-C15:0 CoA  (cytosol)
   Genes: NZ_AP017367_1_2399742_2401505

36. fatty-acid--CoA ligase (Iso-C16:0) (rxn10407_c0), EC 6.2.1.2, 6.2.1.3
   ATP + CoA + fa6 -> PPi + AMP + Iso-C16:0 CoA  (cytosol)
   Genes: NZ_AP017367_1_2399742_2401505

37. fatty-acid--CoA ligase (Iso-C17:0) (rxn10409_c0), EC 6.2.1.2, 6.2.1.3
   ATP + CoA + fa11 -> PPi + AMP + Iso-C17:0 CoA  (cytosol)
   Genes: NZ_AP017367_1_2399742_2401505

38. acyl coa transferase (c18:1(c9)) (rxn12282_c0), EC 6.2.1.2, 6.2.1.3
   ATP + CoA + Oleate -> PPi + H+ + AMP + cis-octadec-9-enoyl-coa  (cytosol)
   Genes: NZ_AP017367_1_2399742_2401505

39. RXN-9548 (rxn34724_c0), EC 3.1.2.14
   H2O + Stearoyl-[acyl-carrier protein] -> H+ + ACP + ocdca  (cytosol)

Genes: NZ_AP017367_1_2399742_2401505, NZ_AP017367_1_1132494_1134830, NZ_AP017367_1_3479093_3476793